AGORA2 Enterococcus faecalis TX2134: Vitamin B6 metabolism
Organism: Enterococcus faecalis TX2134
3 reactions and 4 genes.

1. 4-Hydroxy-L-threonine synthase, EC 4.2.3.1
   Water + O-Phospho-4-hydroxy-L-threonine -> 4-Hydroxy-L-threonine + hydrogenphosphate  (cytosol)
   Genes: 749518.3.peg.2575

2. Erythronate 4-phosphate (4per) dehydrogenase, EC 1.1.1.290
   4-Phospho-D-erythronate + Nicotinamide adenine dinucleotide <-> proton + Nicotinamide adenine dinucleotide - reduced + 2-Oxo-3-hydroxy-4-phosphobutanoate  (cytosol)
   Genes: 749518.3.2090_4.peg

3. Pyridoxal Kinase, EC 2.7.1.35
   ATP + Pyridoxal -> ADP + proton + Pyridoxal 5-phosphate  (cytosol)
   Genes: 749518.3.1408_12.peg or 749518.3.1865_12.peg

Genes: 749518.3.peg.2575, 749518.3.2090_4.peg, 749518.3.1408_12.peg, 749518.3.1865_12.peg